One subsystem of Lactobacillus brevis strain SF9B (Tjmoutinho/Lactobacillus), a genome-scale metabolic model of Levilactobacillus brevis: 6 reactions and 5 genes.
The model file names no subsystems; reactions are grouped by the subsystem or pathway that their identifiers have in BiGG, VMH, KEGG or MetaCyc, so a group may be only a fragment of its pathway.

- NAD + Glycerate <-> NADH + H+ + Tartronate semialdehyde in the cytosol. (R)-Glycerate:NAD+ oxidoreductase (EC 1.1.1.60), encoded by 1580_._169_._peg_._1644 or 1580_._169_._peg_._1644.
- NADP + Glycerate <-> NADPH + H+ + Tartronate semialdehyde in the cytosol. (R)-Glycerate:NADP+ oxidoreductase (EC 1.1.1.60), encoded by 1580_._169_._peg_._1644 or 1580_._169_._peg_._1644.
- NADP + Glycolate <-> NADPH + Glyoxalate + H+ in the cytosol. Glycolate:NADP+ oxidoreductase (EC 1.1.1.26, 1.1.1.79), encoded by 1580_._169_._peg_._1699 and 1580_._169_._peg_._1699.
- NAD + Glycolate <-> NADH + Glyoxalate + H+ in the cytosol. Glycolate:NAD+ oxidoreductase (EC 1.1.1.26, 1.1.1.29, 1.1.99.14), encoded by (1580_._169_._peg_._1699 and 1580_._169_._peg_._1699) or 1580_._169_._peg_._1699.
- 4-Hydroxy-2-oxoglutarate <-> Pyruvate + Glyoxalate in the cytosol. 4-hydroxy-2-oxoglutarate glyoxylate-lyase (pyruvate-forming) (EC 4.1.3.16, 4.1.3.42), encoded by (1580_._169_._peg_._1293 and 1580_._169_._peg_._1293) or 1580_._169_._peg_._1293.
- H+ + Hydroxypyruvate <-> CO2 + Glycolaldehyde in the cytosol. hydroxypyruvate carboxy-lyase (glycolaldehyde-forming) (EC 4.1.1.40), encoded by 1580_._169_._peg_._1156 or 1580_._169_._peg_._1157.

Subsystem: Glyoxylate and dicarboxylate metabolism